Microcystis_SEED_model (TZhang-ui/cyanobacteria-thermal-boundaries): Lysine degradation
Organism: an organism or community that the file does not name
6 reactions and 6 genes.
The model file names no subsystems; reactions are grouped by the subsystem or pathway that their identifiers have in BiGG, VMH, KEGG or MetaCyc, so a group may be only a fragment of its pathway.

1. 6-Amino-2-oxohexanoate cyclation
   2-Oxo-6-aminocaproate => H2O + H+ + delta1-Piperideine-2-carboxylate  (cytosol_0)
   Genes: unknown gene

2. Butanoyl-CoA:(acceptor) 2,3-oxidoreductase, EC 1.3.1.44, 1.3.8.1
   NADH + H+ + Crotonyl-CoA => NAD + Butyryl-CoA  (cytosol_0)
   Genes: O53_201

3. D-2,6-Diaminohexanoic acid 5,6-aminomutase, EC 5.4.3.4
   D-Lysine <=> 2,5-Diaminohexanoate  (cytosol_0)
   Genes: O53_5179 or O53_25

4. N2 D 1 carboxylethyl L lysine NADP plus oxidoreductase L lysine forming, EC 1.5.1.16
   H2O + NADP + Lysopine <=> NADPH + Pyruvate + L-Lysine + H+  (cytosol_0)
   Genes: O53_1398

5. L lysine carboxy lyase cadaverine forming, EC 4.1.1.18
   L-Lysine + H+ => CO2 + Cadaverine  (cytosol_0)
   Genes: O53_1229

6. N6-(L-1,3-Dicarboxypropyl)-L-lysine:NAD+ oxidoreductase, EC 1.5.1.9
   H2O + NAD + Saccharopine <=> NADH + L-Glutamate + H+ + 2-Aminoadipate 6-semialdehyde  (cytosol_0)
   Genes: O53_2776